Metabolic pathways - Alicyclobacillus fastidiosus (part 7 of 7)
KEGG pathway afas01100
Organism: Alicyclobacillus fastidiosus (Prokaryotes > Bacteria > Bacilli > Alicyclobacillus)
Genes are placed on KEGG's reference pathway by orthology. The organism may not use every step.

Further reactions:
4-Aminobutyraldehyde <=> 4-Aminobutanoate. 4-Aminobutyraldehyde + NAD+ + H2O <=> 4-Aminobutanoate + NADH + H+ (R02549, EC 1.2.1.3). Catalysed by aldehyde dehydrogenase (NAD+): NZD89_04505, NZD89_12290.
5-Hydroxy-N-formylkynurenine <=> 5-Hydroxykynurenine. 5-Hydroxy-N-formylkynurenine + H2O <=> 5-Hydroxykynurenine + Formate (R04911, EC 3.5.1.9). Catalysed by arylformamidase: kynB, NZD89_04220.
3,4-Dihydroxymandelaldehyde <=> 3,4-Dihydroxyphenylethyleneglycol. 3,4-Dihydroxyphenylethyleneglycol + NAD+ <=> 3,4-Dihydroxymandelaldehyde + NADH + H+ (R04880, EC 1.1.1.1). Catalysed by alcohol dehydrogenase: NZD89_00995, NZD89_29125; S-(hydroxymethyl)glutathione dehydrogenase / alcohol dehydrogenase: NZD89_12745.
N-Methylhydantoin <=> N-Carbamoylsarcosine. ATP + N-Methylhydantoin + 2 H2O <=> ADP + Orthophosphate + N-Carbamoylsarcosine (R03187, EC 3.5.2.14). Catalysed by N-methylhydantoinase A: NZD89_15025, NZD89_15050; N-methylhydantoinase B: NZD89_15030, NZD89_15040.
L-Glutamate 5-semialdehyde <=> L-Glutamate. L-Glutamate 5-semialdehyde + NAD+ + H2O <=> L-Glutamate + NADH + H+ (R00245, EC 1.2.1.88). Catalysed by 1-pyrroline-5-carboxylate dehydrogenase: pruA.
3'-Phosphoadenylyl sulfate <=> Adenylyl sulfate. 3'-Phosphoadenylyl sulfate + H2O <=> Adenylyl sulfate + Orthophosphate (R00508, EC 3.1.3.7). Catalysed by bifunctional oligoribonuclease and PAP phosphatase NrnA: NZD89_17500.
Parapyruvate <=> Pyruvate. Parapyruvate <=> 2 Pyruvate (R00008, EC 4.1.3.17). Catalysed by 4-hydroxy-4-methyl-2-oxoglutarate aldolase: NZD89_06630, NZD89_23960.
D-Galactose <=> D-Tagatose (R13545, EC 5.3.1.4). Catalysed by L-arabinose isomerase: araA.
Arabinan <=> L-Arabinose. Arabinan + H2O <=> Arabinan + L-Arabinose (R01762, EC 3.2.1.55). Catalysed by alpha-L-arabinofuranosidase: NZD89_07305, NZD89_11470.
Lactose <=> alpha-D-Glucose + D-Galactose. Lactose + H2O <=> alpha-D-Glucose + D-Galactose (R01678, EC 3.2.1.23). Catalysed by beta-galactosidase: NZD89_16810; evolved beta-galactosidase subunit alpha: NZD89_06280.
Raffinose <=> Sucrose. Raffinose + H2O <=> D-Galactose + Sucrose (R01103, EC 3.2.1.22). Catalysed by alpha-galactosidase: NZD89_00750.
Melibiose <=> D-Glucose. Melibiose + H2O <=> D-Galactose + D-Glucose (R01101, EC 3.2.1.22). Catalysed by alpha-galactosidase: NZD89_00750.
D-Gal alpha 1->6D-Gal alpha 1->6D-Glucose <=> D-Galactose. D-Gal alpha 1->6D-Gal alpha 1->6D-Glucose + H2O <=> D-Galactose + Melibiose (R05549, EC 3.2.1.22). Catalysed by alpha-galactosidase: NZD89_00750.
Raffinose <=> Stachyose. Stachyose + H2O <=> Raffinose + D-Galactose (R03634, EC 3.2.1.22). Catalysed by alpha-galactosidase: NZD89_00750.
sn-Glycerol 3-phosphate <=> Glycerone phosphate. sn-Glycerol 3-phosphate + NAD+ <=> Glycerone phosphate + NADH + H+ (R00842, EC 1.1.1.94). Catalysed by glycerol-3-phosphate dehydrogenase (NAD(P)+): NZD89_14475.
sn-Glycerol 3-phosphate <=> Glycerone phosphate. sn-Glycerol 3-phosphate + NADP+ <=> Glycerone phosphate + NADPH + H+ (R00844, EC 1.1.1.94). Catalysed by glycerol-3-phosphate dehydrogenase (NAD(P)+): NZD89_14475.
sn-Glycerol 3-phosphate <=> Glycerol. ATP + Glycerol <=> ADP + sn-Glycerol 3-phosphate (R00847, EC 2.7.1.30). Catalysed by glycerol kinase: glpK (NZD89_16350).
sn-Glycerol 3-phosphate <=> Glycerone phosphate. sn-Glycerol 3-phosphate + FAD <=> Glycerone phosphate + FADH2 (R00848, EC 1.1.5.3). Catalysed by glycerol-3-phosphate dehydrogenase: NZD89_16345.
sn-Glycerol 3-phosphate <=> 1-Acyl-sn-glycerol 3-phosphate. Acyl phosphate + sn-Glycerol 3-phosphate <=> 1-Acyl-sn-glycerol 3-phosphate + Orthophosphate (R12241, EC 2.3.1.275). Catalysed by acyl phosphate:glycerol-3-phosphate acyltransferase: plsY (NZD89_14470).
1,2-Diacyl-sn-glycerol <=> 3-D-Glucosyl-1,2-diacylglycerol. UDP-glucose + 1,2-Diacyl-sn-glycerol <=> UDP + 3-D-Glucosyl-1,2-diacylglycerol (R02689, EC 2.4.1.315). Catalysed by processive 1,2-diacylglycerol beta-glucosyltransferase: NZD89_11765.
3-D-Glucosyl-1,2-diacylglycerol <=> Diglucosyldiacylglycerol. 3-D-Glucosyl-1,2-diacylglycerol + UDP-glucose <=> Diglucosyldiacylglycerol + UDP (R04377, EC 2.4.1.315). Catalysed by processive 1,2-diacylglycerol beta-glucosyltransferase: NZD89_11765.
N-Acetyl-D-glucosamine 6-phosphate <=> D-Glucosamine 6-phosphate. N-Acetyl-D-glucosamine 6-phosphate + H2O <=> D-Glucosamine 6-phosphate + Acetate (R02059, EC 3.5.1.25). Catalysed by N-acetylglucosamine-6-phosphate deacetylase: nagA (NZD89_11660), nagA (NZD89_23205).
N-Acetyl-D-glucosamine 6-phosphate <=> N-Acetyl-D-mannosamine 6-phosphate (R02087, EC 5.1.3.9). Catalysed by N-acylglucosamine-6-phosphate 2-epimerase: NZD89_25235.
N-Acetyl-D-glucosamine 6-phosphate <=> N-Acetylmuramic acid 6-phosphate. (R)-Lactate + N-Acetyl-D-glucosamine 6-phosphate <=> N-Acetylmuramic acid 6-phosphate + H2O (R08555, EC 4.2.1.126). Catalysed by N-acetylmuramic acid 6-phosphate etherase: murQ (NZD89_06380).
3-(Methylthio)propanoate <=> 1,2-Dihydroxy-5-(methylthio)pent-1-en-3-one. 1,2-Dihydroxy-5-(methylthio)pent-1-en-3-one + Oxygen <=> 3-(Methylthio)propanoate + Formate + CO (R07363, EC 1.13.11.53). Catalysed by 1,2-dihydroxy-3-keto-5-methylthiopentene dioxygenase: NZD89_01220.
Lactosylceramide <=> Globotriaosylceramide. H2O + Globotriaosylceramide <=> D-Galactose + Lactosylceramide (R05961, EC 3.2.1.22). Catalysed by alpha-galactosidase: NZD89_00750.
5-Dehydro-4-deoxy-D-glucuronate <=> (4S)-4,6-Dihydroxy-2,5-dioxohexanoate (R04383, EC 5.3.1.17). Catalysed by 4-deoxy-L-threo-5-hexosulose-uronate ketol-isomerase: kduI (NZD89_11440).
CDP-diacylglycerol <=> Phosphatidylglycerophosphate. CDP-diacylglycerol + sn-Glycerol 3-phosphate <=> CMP + Phosphatidylglycerophosphate (R01801, EC 2.7.8.5). Catalysed by CDP-diacylglycerol---glycerol-3-phosphate 3-phosphatidyltransferase: pgsA (NZD89_17380).
Phosphatidylglycerophosphate <=> Phosphatidylglycerol. Phosphatidylglycerophosphate + H2O <=> Phosphatidylglycerol + Orthophosphate (R02029, EC 3.1.3.27). Catalysed by phosphatidylglycerophosphatase: NZD89_10455.
CDP-diacylglycerol + Phosphatidylglycerol <=> Cardiolipin. Phosphatidylglycerol + CDP-diacylglycerol <=> Cardiolipin + CMP (R02030, EC 2.7.8.41). Catalysed by cardiolipin synthase (CMP-forming): pgsA (NZD89_27090).
Cardiolipin <=> Phosphatidylglycerol. 2 Phosphatidylglycerol <=> Cardiolipin + Glycerol (R07390, EC 2.7.8.-). Catalysed by cardiolipin synthase A/B: cls (NZD89_12875).
D-Glucose 6-phosphate <=> D-Glucose. ATP + D-Glucose <=> ADP + D-Glucose 6-phosphate (R00299, EC 2.7.1.2). Catalysed by glucokinase: NZD89_01165, NZD89_06470, NZD89_11010.
D-Glucose 6-phosphate <=> D-Fructose 6-phosphate (R00771, EC 5.3.1.9). Catalysed by glucose-6-phosphate isomerase: NZD89_18345.
D-Ornithine <=> 5-Amino-2-oxopentanoic acid. D-Ornithine + 2-Oxo acid <=> 5-Amino-2-oxopentanoic acid + D-Amino acid (R02459, EC 2.6.1.21). Catalysed by D-alanine transaminase: NZD89_21260.
Lactosylceramide <=> Glucosylceramide. Lactosylceramide + H2O <=> Glucosylceramide + D-Galactose (R03355, EC 3.2.1.23). Catalysed by beta-galactosidase: NZD89_16810.
Glutathione <=> Cys-Gly. Glutathione + H2O <=> Cys-Gly + L-Glutamate (R00494, EC 3.4.19.13). Catalysed by gamma-glutamyltranspeptidase / glutathione hydrolase: ggt (NZD89_01120).
Glutathione <=> (5-L-Glutamyl)-L-amino acid. Glutathione + L-Amino acid <=> Cys-Gly + (5-L-Glutamyl)-L-amino acid (R01262, EC 2.3.2.2). Catalysed by gamma-glutamyltranspeptidase / glutathione hydrolase: ggt.
R-S-Glutathione <=> R-S-Cysteinylglycine. R-S-Glutathione + H2O <=> R-S-Cysteinylglycine + L-Glutamate (R03916, EC 2.3.2.2). Catalysed by gamma-glutamyltranspeptidase / glutathione hydrolase: ggt.
Glutathione disulfide <=> Glutathione. Hydrogen peroxide + 2 Glutathione <=> Glutathione disulfide + 2 H2O (R00274, EC 1.11.1.9). Catalysed by glutathione peroxidase: NZD89_14970.
L-Fucono-1,5-lactone <=> L-Fuconate. L-Fucono-1,5-lactone + H2O <=> L-Fuconate (R10689, EC 3.1.1.120). Catalysed by L-fucono-1,5-lactonase: NZD89_14035.
Nitroalkane <=> Nitrite. Ethylnitronate + Oxygen + Reduced FMN <=> Acetaldehyde + Nitrite + FMN + H2O (R00025, EC 1.13.12.16). Catalysed by nitronate monooxygenase: NZD89_06190.
Peptide <=> L-Proline. Peptide + H2O <=> L-Proline + Peptide (R00135, EC 3.4.11.5). Catalysed by proline iminopeptidase: NZD89_24700, NZD89_25105.
(R)-Malate <=> Pyruvate. (R)-Malate + NAD+ <=> Pyruvate + CO2 + NADH + H+ (R00215, EC 1.1.1.83). Catalysed by tartrate dehydrogenase/decarboxylase / D-malate dehydrogenase: NZD89_07295, NZD89_10290.
4-Carboxy-4-hydroxy-2-oxoadipate <=> Oxaloacetate. 4-Carboxy-4-hydroxy-2-oxoadipate <=> Oxaloacetate + Pyruvate (R00350, EC 4.1.3.17). Catalysed by 4-hydroxy-4-methyl-2-oxoglutarate aldolase: NZD89_06630, NZD89_23960.
4-Hydroxy-2-oxoglutarate <=> Glyoxylate. 4-Hydroxy-2-oxoglutarate <=> Pyruvate + Glyoxylate (R00470, EC 4.1.3.42). Catalysed by 2-dehydro-3-deoxyphosphogluconate aldolase / (4S)-4-hydroxy-2-oxoglutarate aldolase: NZD89_22940, NZD89_23345.
L-Asparagine <=> L-Aspartate. L-Asparagine + H2O <=> L-Aspartate + Ammonia (R00485, EC 3.5.1.1). Catalysed by L-asparaginase: NZD89_22120.
Nitrile <=> Ammonia. Nitrile + 2 H2O <=> Carboxylate + Ammonia (R00540, EC 3.5.5.1). Catalysed by nitrilase: NZD89_05750.
L-Asparagine <=> L-Aspartate. ATP + L-Aspartate + L-Glutamine + H2O <=> AMP + Diphosphate + L-Asparagine + L-Glutamate (R00578, EC 6.3.5.4). Catalysed by asparagine synthase (glutamine-hydrolysing): asnB (NZD89_01240), asnB (NZD89_24850).
ITP <=> IDP. ITP + H2O <=> IDP + Orthophosphate (R00719, EC 3.6.1.73). Catalysed by inosine/xanthosine triphosphatase: yjjX (NZD89_14890).
ITP <=> IMP. ITP + H2O <=> IMP + Diphosphate (R00720, EC 3.6.1.66). Catalysed by XTP/dITP diphosphohydrolase: rdgB.
ITP <=> IDP. ATP + IDP <=> ADP + ITP (R00722, EC 2.7.4.6). Catalysed by nucleoside-diphosphate kinase: ndk.
Ethanol <=> Acetaldehyde. Ethanol + NAD+ <=> Acetaldehyde + NADH + H+ (R00754, EC 1.1.1.1). Catalysed by alcohol dehydrogenase: NZD89_00995, NZD89_29125; S-(hydroxymethyl)glutathione dehydrogenase / alcohol dehydrogenase: NZD89_12745.
D-Sorbitol <=> D-Fructose. D-Sorbitol + NAD+ <=> D-Fructose + NADH + H+ (R00875, EC 1.1.1.14). Catalysed by L-iditol 2-dehydrogenase: NZD89_04470, NZD89_05860.
Dolichyl phosphate D-mannose <=> GDP-mannose + Dolichyl phosphate. GDP-mannose + Dolichyl phosphate <=> GDP + Dolichyl phosphate D-mannose (R01009, EC 2.4.1.83). Catalysed by dolichol-phosphate mannosyltransferase: NZD89_12940.
D-Ribose <=> D-Ribose 5-phosphate. ATP + D-Ribose <=> ADP + D-Ribose 5-phosphate (R01051, EC 2.7.1.15). Catalysed by ribokinase: rbsK (NZD89_17910).
ADP-ribose <=> D-Ribose 5-phosphate. ADP-ribose + H2O <=> AMP + D-Ribose 5-phosphate (R01054, EC 3.6.1.13, 3.6.1.-). Catalysed by ADP-ribose diphosphatase: NZD89_13685.
Butanal <=> Butanoyl-CoA. Butanal + CoA + NAD+ <=> Butanoyl-CoA + NADH + H+ (R01172, EC 1.2.1.10). Catalysed by acetaldehyde dehydrogenase: NZD89_10105.
Acyl-[acyl-carrier protein] <=> trans-2,3-Dehydroacyl-[acyl-carrier protein]. Acyl-[acyl-carrier protein] + NADP+ <=> trans-2,3-Dehydroacyl-[acyl-carrier protein] + NADPH + H+ (R01404, EC 1.3.1.10, 1.3.1.104). Catalysed by enoyl-[acyl-carrier protein] reductase I: fabI; enoyl-[acyl-carrier protein] reductase III: fabL, NZD89_04935.
D-Xylonate <=> 2-Dehydro-3-deoxy-D-xylonate. D-Xylonate <=> 2-Dehydro-3-deoxy-D-xylonate + H2O (R02429, EC 4.2.1.82). Catalysed by xylonate dehydratase: NZD89_22400.
2-Dehydro-3-deoxy-D-xylonate <=> 2,5-Dioxopentanoate. 2-Dehydro-3-deoxy-D-xylonate <=> 2,5-Dioxopentanoate + H2O (R09186, EC 4.2.1.141). Catalysed by 2-dehydro-3-deoxy-D-arabinonate dehydratase: NZD89_19765.
D-Xylose <=> D-Xylulose (R01432, EC 5.3.1.5). Catalysed by xylose isomerase: xylA.
Cob(I)alamin <=> Cobamide coenzyme. ATP + Cob(I)alamin <=> Triphosphate + Cobamide coenzyme (R01492, EC 2.5.1.17). Catalysed by cob(I)alamin adenosyltransferase: NZD89_11880, NZD89_23040.
Deoxycytidine <=> dCMP. dCMP + H2O <=> Deoxycytidine + Orthophosphate (R01664, EC 3.1.3.5). Catalysed by 5'/3'-nucleotidase: surE.
2-Keto-D-gluconic acid <=> D-Gluconic acid. D-Gluconic acid + NADP+ <=> 2-Keto-D-gluconic acid + NADPH + H+ (R01739, EC 1.1.1.215). Catalysed by glyoxylate/hydroxypyruvate/2-ketogluconate reductase: NZD89_09565.
O-Acetyl-L-homoserine <=> L-Homoserine. Acetyl-CoA + L-Homoserine <=> CoA + O-Acetyl-L-homoserine (R01776, EC 2.3.1.31). Catalysed by homoserine O-acetyltransferase/O-succinyltransferase: NZD89_05960; homoserine O-succinyltransferase/O-acetyltransferase: metA.
O-Acetyl-L-homoserine <=> L-Homocysteine. O-Acetyl-L-homoserine + Thiosulfate + Thioredoxin + H+ <=> L-Homocysteine + Sulfite + Thioredoxin disulfide + Acetate (R02026). Catalysed by cystathionine gamma-synthase: NZD89_16175, NZD89_21960.
Imidazole-4-acetaldehyde <=> Imidazole-4-acetate. Imidazole-4-acetaldehyde + NAD+ + H2O <=> Imidazole-4-acetate + NADH + H+ (R04065, EC 1.2.1.3). Catalysed by aldehyde dehydrogenase (NAD+): NZD89_04505, NZD89_12290.
D-Mannitol 1-phosphate <=> D-Fructose 6-phosphate. D-Mannitol 1-phosphate + NAD+ <=> D-Fructose 6-phosphate + NADH + H+ (R00758, EC 1.1.1.17). Catalysed by mannitol-1-phosphate 5-dehydrogenase: NZD89_03575.
(S)-Lactaldehyde <=> Methylglyoxal. (S)-Lactaldehyde + NADP+ <=> Methylglyoxal + NADPH + H+ (R02260, EC 1.1.1.283). Catalysed by methylglyoxal/glyoxal reductase: NZD89_14620, NZD89_22485.
Nicotinamide-beta-riboside <=> Nicotinamide. Nicotinamide-beta-riboside + Orthophosphate <=> Nicotinamide + alpha-D-Ribose 1-phosphate (R02294, EC 2.4.2.1). Catalysed by purine-nucleoside phosphorylase: deoD.
Nicotinamide-beta-riboside <=> Nicotinamide D-ribonucleotide. Nicotinamide D-ribonucleotide + H2O <=> Nicotinamide-beta-riboside + Orthophosphate (R02323, EC 3.1.3.5). Catalysed by 5'/3'-nucleotidase: surE.
Nicotinamide D-ribonucleotide <=> NAD+. ATP + Nicotinamide D-ribonucleotide <=> Diphosphate + NAD+ (R00137, EC 2.7.7.18). Catalysed by nicotinate-nucleotide adenylyltransferase: nadD.
L-Rhamnose <=> L-Rhamnulose (R02437, EC 5.3.1.14). Catalysed by L-rhamnose isomerase / sugar isomerase: rhaI (NZD89_13560).
L-Rhamnulose <=> L-Rhamnulose 1-phosphate. ATP + L-Rhamnulose <=> ADP + L-Rhamnulose 1-phosphate (R03014, EC 2.7.1.5). Catalysed by rhamnulokinase: NZD89_13550.
Deoxycytidine <=> Deoxyuridine. Deoxycytidine + H2O <=> Deoxyuridine + Ammonia (R02485, EC 3.5.4.5). Catalysed by cytidine deaminase: NZD89_00325.
Deoxyuridine <=> dUMP. ATP + Deoxyuridine <=> ADP + dUMP (R02099, EC 2.7.1.21). Catalysed by thymidine kinase: NZD89_01070, NZD89_10735.
Deoxyuridine <=> dUMP. dUMP + H2O <=> Deoxyuridine + Orthophosphate (R02102, EC 3.1.3.5). Catalysed by 5'/3'-nucleotidase: surE.
Deoxyuridine <=> Uracil. Deoxyuridine + Orthophosphate <=> Uracil + 2-Deoxy-D-ribose 1-phosphate (R02484, EC 2.4.2.2, 2.4.2.1). Catalysed by pyrimidine-nucleoside phosphorylase: NZD89_25035; purine-nucleoside phosphorylase: deoD.
Mannitol <=> D-Mannitol 1-phosphate. Protein N(pi)-phospho-L-histidine + Mannitol <=> Protein histidine + D-Mannitol 1-phosphate (R02704, EC 2.7.1.197). Catalysed by mannitol PTS system EIIA component: NZD89_03570; mannitol PTS system EIICBA or EIICB component: NZD89_03560.
beta-D-Fructose 6-phosphate <=> alpha-D-Glucose 6-phosphate. alpha-D-Glucose 6-phosphate <=> beta-D-Fructose 6-phosphate (R02740, EC 5.3.1.9). Catalysed by glucose-6-phosphate isomerase: NZD89_18345.
2-Deoxy-D-ribose 1-phosphate <=> 2-Deoxy-D-ribose 5-phosphate (R02749, EC 5.4.2.7). Catalysed by phosphopentomutase: NZD89_13715.
2-Deoxy-D-ribose 5-phosphate <=> Deoxyribose. 2-Deoxy-D-ribose 5-phosphate + ADP <=> Deoxyribose + ATP (R02750, EC 2.7.1.15). Catalysed by ribokinase: rbsK.
3-Oxoacyl-[acyl-carrier protein] <=> (3R)-3-Hydroxyacyl-[acyl-carrier protein]. (3R)-3-Hydroxyacyl-[acyl-carrier protein] + NADP+ <=> 3-Oxoacyl-[acyl-carrier protein] + NADPH + H+ (R02767, EC 1.1.1.100). Catalysed by 3-oxoacyl-[acyl-carrier protein] reductase: NZD89_00345, NZD89_06790, NZD89_08520, NZD89_09700, NZD89_10030, NZD89_15140, fabG, NZD89_24005.
(3R)-3-Hydroxyacyl-[acyl-carrier protein] <=> trans-2,3-Dehydroacyl-[acyl-carrier protein]. (3R)-3-Hydroxyacyl-[acyl-carrier protein] <=> trans-2,3-Dehydroacyl-[acyl-carrier protein] + H2O (R10208, EC 4.2.1.59). Catalysed by 3-hydroxyacyl-[acyl-carrier-protein] dehydratase: fabZ.
UDP-N-acetylmuramoyl-L-alanine <=> UDP-N-acetylmuramoyl-L-alanyl-D-glutamate. ATP + UDP-N-acetylmuramoyl-L-alanine + D-Glutamate <=> ADP + Orthophosphate + UDP-N-acetylmuramoyl-L-alanyl-D-glutamate (R02783, EC 6.3.2.9). Catalysed by UDP-N-acetylmuramoylalanine--D-glutamate ligase: murD (NZD89_19170).
UDP-N-acetylmuramoyl-L-alanyl-gamma-D-glutamyl-L-lysine <=> UDPMurNAc(oyl-L-Ala-D-gamma-Glu-L-Lys-D-Ala-D-Ala). ATP + UDP-N-acetylmuramoyl-L-alanyl-gamma-D-glutamyl-L-lysine + D-Alanyl-D-alanine <=> ADP + Orthophosphate + UDPMurNAc(oyl-L-Ala-D-gamma-Glu-L-Lys-D-Ala-D-Ala) (R04573, EC 6.3.2.10). Catalysed by UDP-N-acetylmuramoyl-tripeptide--D-alanyl-D-alanine ligase: NZD89_14845.
UDPMurNAc(oyl-L-Ala-D-gamma-Glu-L-Lys-D-Ala-D-Ala) <=> MurAc(oyl-L-Ala-D-gamma-Glu-L-Lys-D-Ala-D-Ala)-diphospho-undecaprenol. UDPMurNAc(oyl-L-Ala-D-gamma-Glu-L-Lys-D-Ala-D-Ala) + di-trans,poly-cis-Undecaprenyl phosphate <=> UMP + MurAc(oyl-L-Ala-D-gamma-Glu-L-Lys-D-Ala-D-Ala)-diphospho-undecaprenol (R05629, EC 2.7.8.13). Catalysed by phospho-N-acetylmuramoyl-pentapeptide-transferase: mraY.
MurAc(oyl-L-Ala-D-gamma-Glu-L-Lys-D-Ala-D-Ala)-diphospho-undecaprenol <=> Undecaprenyl-diphospho-N-acetylmuramoyl-(N-acetylglucosamine)-L-alanyl-gamma-D-glutamyl-L-lysyl-D-alanyl-D-alanine. MurAc(oyl-L-Ala-D-gamma-Glu-L-Lys-D-Ala-D-Ala)-diphospho-undecaprenol + UDP-N-acetyl-alpha-D-glucosamine <=> Undecaprenyl-diphospho-N-acetylmuramoyl-(N-acetylglucosamine)-L-alanyl-gamma-D-glutamyl-L-lysyl-D-alanyl-D-alanine + UDP (R05662, EC 2.4.1.227). Catalysed by UDP-N-acetylglucosamine--N-acetylmuramyl-(pentapeptide) pyrophosphoryl-undecaprenol N-acetylglucosamine transferase: murG.
Undecaprenyl-diphospho-N-acetylmuramoyl-(N-acetylglucosamine)-L-alanyl-gamma-D-glutamyl-L-lysyl-D-alanyl-D-alanine <=> Undecaprenyl-diphospho-N-acetylmuramoyl-(N-acetylglucosamine)-L-alanyl-D-isoglutaminyl-L-lysyl-D-alanyl-D-alanine. ATP + Undecaprenyl-diphospho-N-acetylmuramoyl-(N-acetylglucosamine)-L-alanyl-gamma-D-glutamyl-L-lysyl-D-alanyl-D-alanine + Ammonia <=> ADP + Orthophosphate + Undecaprenyl-diphospho-N-acetylmuramoyl-(N-acetylglucosamine)-L-alanyl-D-isoglutaminyl-L-lysyl-D-alanyl-D-alanine (R05030, EC 6.3.5.13). Catalysed by lipid II isoglutaminyl synthase (glutamine-hydrolysing): NZD89_21140; lipid II isoglutaminyl synthase (glutamine-hydrolysing): NZD89_21135.
XTP <=> Xanthosine 5'-phosphate. XTP + H2O <=> Xanthosine 5'-phosphate + Diphosphate (R02720, EC 3.6.1.66). Catalysed by XTP/dITP diphosphohydrolase: rdgB.
Pantetheine <=> Pantetheine 4'-phosphate. ATP + Pantetheine <=> ADP + Pantetheine 4'-phosphate (R02971, EC 2.7.1.33). Catalysed by type I pantothenate kinase: coaA; type III pantothenate kinase: NZD89_01555.
UDP-N-acetylmuramoyl-L-alanine <=> UDP-N-acetylmuramate. ATP + UDP-N-acetylmuramate + L-Alanine <=> ADP + Orthophosphate + UDP-N-acetylmuramoyl-L-alanine (R03193, EC 6.3.2.8). Catalysed by UDP-N-acetylmuramate--alanine ligase: murC (NZD89_13190).
O-Acetyl-L-homoserine <=> L-Cystathionine. O-Acetyl-L-homoserine + L-Cysteine <=> L-Cystathionine + Acetate (R03217, EC 2.5.1.48). Catalysed by cystathionine gamma-synthase: NZD89_16175, NZD89_21960.
4-Trimethylammoniobutanal <=> 4-Trimethylammoniobutanoate. 4-Trimethylammoniobutanal + NAD+ + H2O <=> 4-Trimethylammoniobutanoate + NADH + H+ (R03283, EC 1.2.1.3). Catalysed by aldehyde dehydrogenase (NAD+): NZD89_04505, NZD89_12290.
2',3'-Cyclic AMP <=> 3'-AMP. 2',3'-Cyclic AMP + H2O <=> 3'-AMP (R03537, EC 3.1.4.16). Catalysed by 2',3'-cyclic-nucleotide 2'-phosphodiesterase: NZD89_17350.
3'-AMP <=> Adenosine. 3'-AMP + H2O <=> Adenosine + Orthophosphate (R01562, EC 3.1.3.6). Catalysed by 5'/3'-nucleotidase: surE.
2',3'-Cyclic UMP <=> 3'-UMP. 2',3'-Cyclic UMP + H2O <=> 3'-UMP (R03538, EC 3.1.4.16). Catalysed by 2',3'-cyclic-nucleotide 2'-phosphodiesterase: NZD89_17350.
3'-UMP <=> Uridine. 3'-UMP + H2O <=> Uridine + Orthophosphate (R01877, EC 3.1.3.6). Catalysed by 5'/3'-nucleotidase: surE.
Carbamate <=> Carbamoyl phosphate. ATP + Carbamate <=> ADP + Carbamoyl phosphate (R01395, EC 6.3.5.5). Catalysed by carbamoyl-phosphate synthase large subunit: carB; carbamoyl-phosphate synthase small subunit: carA.
D-Allose 6-phosphate <=> D-Allulose 6-phosphate (R09030, EC 5.3.1.6). Catalysed by ribose 5-phosphate isomerase B: rpiB.
L-Selenocysteine <=> L-Alanine + Hydrogen selenide. L-Selenocysteine + Reduced acceptor <=> Hydrogen selenide + L-Alanine + Acceptor (R03599, EC 4.4.1.16). Catalysed by cysteine desulfurase / selenocysteine lyase: NZD89_21490.
Glutaminyl-tRNA <=> L-Glutamyl-tRNA(Gln). Glutaminyl-tRNA + L-Glutamate + Orthophosphate + ADP <=> L-Glutamyl-tRNA(Gln) + L-Glutamine + ATP + H2O (R03905, EC 6.3.5.7). Catalysed by aspartyl-tRNA(Asn)/glutamyl-tRNA(Gln) amidotransferase subunit A: NZD89_23510, NZD89_23520, gatA (NZD89_25175); aspartyl-tRNA(Asn)/glutamyl-tRNA(Gln) amidotransferase subunit B: gatB (NZD89_25170); aspartyl-tRNA(Asn)/glutamyl-tRNA(Gln) amidotransferase subunit C: gatC (NZD89_25180).
L-Glutamyl-tRNA(Gln) <=> L-Glutamate. ATP + L-Glutamate + tRNA(Gln) <=> AMP + Diphosphate + L-Glutamyl-tRNA(Gln) (R03651, EC 6.1.1.24). Catalysed by nondiscriminating glutamyl-tRNA synthetase: gltX.
2',3'-Cyclic CMP <=> 3'-CMP. 2',3'-Cyclic CMP + H2O <=> 3'-CMP (R03929, EC 3.1.4.16). Catalysed by 2',3'-cyclic-nucleotide 2'-phosphodiesterase: NZD89_17350.
3'-CMP <=> Cytidine. 3'-CMP + H2O <=> Cytidine + Orthophosphate (R02370, EC 3.1.3.6). Catalysed by 5'/3'-nucleotidase: surE.
2-Aminoethylphosphonate <=> Phosphonoacetaldehyde. 2-Aminoethylphosphonate + Pyruvate <=> Phosphonoacetaldehyde + L-Alanine (R04152, EC 2.6.1.37). Catalysed by 2-aminoethylphosphonate-pyruvate transaminase: phnW (NZD89_16415).
alpha-D-Galactosyl-(1->4)-beta-D-galactosyl-(1->4)-beta-D-glucosyl-(1<->1)-ceramide <=> Lactosylceramide. alpha-D-Galactosyl-(1->4)-beta-D-galactosyl-(1->4)-beta-D-glucosyl-(1<->1)-ceramide + H2O <=> D-Galactose + Lactosylceramide (R03618, EC 3.2.1.22). Catalysed by alpha-galactosidase: NZD89_00750.
2-Methylbut-2-enoyl-CoA <=> (S)-2-Methylbutanoyl-CoA. (S)-2-Methylbutanoyl-CoA + Acceptor <=> 2-Methylbut-2-enoyl-CoA + Reduced acceptor (R03172, EC 1.3.8.1, 1.3.8.7). Catalysed by butyryl-CoA dehydrogenase: NZD89_27330; acyl-CoA dehydrogenase: NZD89_00350, NZD89_12220.
O-1-Alk-1-enyl-2-acyl-sn-glycero-3-phosphoethanolamine <=> 1-Alkenyl-2-acylglycerol. O-1-Alk-1-enyl-2-acyl-sn-glycero-3-phosphoethanolamine + H2O <=> 1-Alkenyl-2-acylglycerol + Ethanolamine phosphate (R07381, EC 3.1.4.3). Catalysed by phospholipase C: NZD89_22675.
4-Carboxy-4-hydroxy-2-oxoadipate <=> (1E)-4-Oxobut-1-ene-1,2,4-tricarboxylate. 4-Carboxy-4-hydroxy-2-oxoadipate <=> (1E)-4-Oxobut-1-ene-1,2,4-tricarboxylate + H2O (R04478, EC 4.2.1.83). Catalysed by 4-oxalomesaconate hydratase: NZD89_23965.
5-Hydroxyindoleacetaldehyde <=> 5-Hydroxyindoleacetate. 5-Hydroxyindoleacetaldehyde + NAD+ + H2O <=> 5-Hydroxyindoleacetate + H+ + NADH (R04903, EC 1.2.1.3). Catalysed by aldehyde dehydrogenase (NAD+): NZD89_04505, NZD89_12290.
L-Selenocysteine <=> L-Selenocystathionine. O-Phosphorylhomoserine + L-Selenocysteine <=> L-Selenocystathionine + Orthophosphate (R04944, EC 2.5.1.48). Catalysed by cystathionine gamma-synthase: NZD89_16175, NZD89_21960.
L-Selenocystathionine <=> Selenohomocysteine. L-Selenocystathionine + H2O <=> Selenohomocysteine + Ammonia + Pyruvate (R04941, EC 4.4.1.13). Catalysed by cysteine-S-conjugate beta-lyase: NZD89_13060.
Selenohomocysteine <=> L-Selenomethionine. Selenohomocysteine + 5-Methyltetrahydropteroyltri-L-glutamate <=> L-Selenomethionine + Tetrahydropteroyltri-L-glutamate (R09365, EC 2.1.1.13). Catalysed by 5-methyltetrahydrofolate--homocysteine methyltransferase: metH; methionine synthase / methylenetetrahydrofolate reductase (NADH): NZD89_17060.
L-Selenomethionine <=> Methaneselenol. L-Selenomethionine + H2O <=> Methaneselenol + Ammonia + 2-Oxobutanoate (R04770, EC 4.4.1.11). Catalysed by methionine-gamma-lyase: megL.
L-Selenomethionine <=> Selenomethionyl-tRNA(Met). ATP + L-Selenomethionine + tRNA(Met) <=> AMP + Diphosphate + Selenomethionyl-tRNA(Met) (R04773, EC 6.1.1.10). Catalysed by methionyl-tRNA synthetase: metG (NZD89_01355).
L-Selenocysteine <=> L-Selenocystathionine. O-Succinyl-L-homoserine + L-Selenocysteine <=> L-Selenocystathionine + Succinate (R04946, EC 2.5.1.48). Catalysed by cystathionine gamma-synthase: NZD89_16175, NZD89_21960.
2',3'-Cyclic GMP <=> Guanosine 3'-phosphate. 2',3'-Cyclic GMP + H2O <=> Guanosine 3'-phosphate (R05135, EC 3.1.4.16). Catalysed by 2',3'-cyclic-nucleotide 2'-phosphodiesterase: NZD89_17350.
Guanosine 3'-phosphate <=> Guanosine. Guanosine 3'-phosphate + H2O <=> Guanosine + Orthophosphate (R02148, EC 3.1.3.6). Catalysed by 5'/3'-nucleotidase: surE.
trans-3-Chloroacrylic acid <=> trans-3-Chloroallyl aldehyde. trans-3-Chloroallyl aldehyde + H2O <=> trans-3-Chloroacrylic acid + 2 H+ (R05237, EC 1.2.1.3). Catalysed by aldehyde dehydrogenase (NAD+): NZD89_04505, NZD89_12290.
trans-3-Chloroallyl aldehyde <=> trans-3-Chloro-2-propene-1-ol. trans-3-Chloro-2-propene-1-ol + NAD+ <=> trans-3-Chloroallyl aldehyde + NADH + H+ (R05233, EC 1.1.1.1). Catalysed by alcohol dehydrogenase: NZD89_00995, NZD89_29125; S-(hydroxymethyl)glutathione dehydrogenase / alcohol dehydrogenase: NZD89_12745.
cis-3-Chloroacrylic acid <=> cis-3-Chloroallyl aldehyde. cis-3-Chloroallyl aldehyde + H2O <=> cis-3-Chloroacrylic acid + 2 H+ (R05238, EC 1.2.1.3). Catalysed by aldehyde dehydrogenase (NAD+): NZD89_04505, NZD89_12290.
cis-3-Chloroallyl aldehyde <=> cis-3-Chloro-2-propene-1-ol. cis-3-Chloro-2-propene-1-ol + NAD+ <=> cis-3-Chloroallyl aldehyde + NADH + H+ (R05234, EC 1.1.1.1). Catalysed by alcohol dehydrogenase: NZD89_00995, NZD89_29125; S-(hydroxymethyl)glutathione dehydrogenase / alcohol dehydrogenase: NZD89_12745.
Chloroacetic acid <=> Chloroacetaldehyde. Chloroacetaldehyde + NAD+ + H2O <=> Chloroacetic acid + NADH + H+ (R05286, EC 1.2.1.3). Catalysed by aldehyde dehydrogenase (NAD+): NZD89_04505, NZD89_12290.
Chloroacetic acid <=> Glycolate. Chloroacetic acid + H2O <=> Glycolate + Hydrochloric acid (R05287, EC 3.8.1.2). Catalysed by 2-haloacid dehalogenase: NZD89_02560, NZD89_11160, NZD89_16585.
Adipyl-CoA <=> 5-Carboxy-2-pentenoyl-CoA. Adipyl-CoA + FAD <=> 5-Carboxy-2-pentenoyl-CoA + FADH2 (R06943, EC 1.3.99.-). Catalysed by acyl-CoA dehydrogenase: NZD89_10165.
L-Allothreonine <=> Glycine. L-Allothreonine <=> Glycine + Acetaldehyde (R06171, EC 4.1.2.48). Catalysed by threonine aldolase: ltaE.
(R,R)-Tartaric acid <=> 2-Hydroxy-3-oxosuccinate. (R,R)-Tartaric acid + NAD+ <=> 2-Hydroxy-3-oxosuccinate + NADH + H+ (R06180, EC 1.1.1.93). Catalysed by tartrate dehydrogenase/decarboxylase / D-malate dehydrogenase: NZD89_07295, NZD89_10290.
(R)-Lipoate <=> Lipoyl-AMP. ATP + (R)-Lipoate <=> Diphosphate + Lipoyl-AMP (R07770, EC 6.3.1.20). Catalysed by lipoate---protein ligase: NZD89_08105.
1D-chiro-Inositol <=> 1-Keto-D-chiro-inositol. 1D-chiro-Inositol + NAD+ <=> 1-Keto-D-chiro-inositol + NADH + H+ (R09951, EC 1.1.1.369). Catalysed by myo-inositol 2-dehydrogenase / D-chiro-inositol 1-dehydrogenase: NZD89_14300, NZD89_15105.
1-Keto-D-chiro-inositol <=> 2,4,6/3,5-Pentahydroxycyclohexanone (R09952, EC 5.3.99.11). Catalysed by 2-keto-myo-inositol isomerase: iolI (NZD89_14310).
Linamarin <=> Acetone cyanohydrin. Linamarin + H2O <=> Acetone cyanohydrin + beta-D-Glucose (R10040, EC 3.2.1.21). Catalysed by beta-glucosidase: bglX; beta-glucosidase: NZD89_03905.
(S)-2-Aminobutanoate <=> 2-Oxobutanoate. (S)-2-Aminobutanoate + 2-Oxoglutarate <=> 2-Oxobutanoate + L-Glutamate (R10991, EC 2.6.1.42). Catalysed by branched-chain amino acid aminotransferase: ilvE.
(R)-Lipoate <=> Enzyme N6-(lipoyl)lysine. ATP + (R)-Lipoate + [Lipoyl-carrier protein]-L-lysine <=> Protein N6-(lipoyl)lysine + AMP + Diphosphate (R11143, EC 6.3.1.20). Catalysed by lipoate---protein ligase: NZD89_08105.
Isomaltose <=> D-Glucose. Isomaltose + H2O <=> alpha-D-Glucose + D-Glucose (R01718, EC 3.2.1.10). Catalysed by oligo-1,6-glucosidase: NZD89_24490.
Acyl-[acyl-carrier protein] <=> Acyl phosphate. Acyl-[acyl-carrier protein] + Orthophosphate <=> Acyl phosphate + Acyl-carrier protein (R12240, EC 2.3.1.274). Catalysed by phosphate acyltransferase: plsX (NZD89_18840).
(R)-Lipoate <=> Lipoylprotein. ATP + (R)-Lipoate + Glycine cleavage system H <=> Lipoylprotein + AMP + Diphosphate (R12433, EC 6.3.1.20). Catalysed by lipoate---protein ligase: NZD89_08105.
Dihydrolipoate <=> Dihydrolipoyl-AMP. ATP + Dihydrolipoate <=> Dihydrolipoyl-AMP + Diphosphate (R12434). Catalysed by lipoate---protein ligase: NZD89_08105.
Daidzin <=> Daidzein. Daidzin + H2O <=> Daidzein + beta-D-Glucose (R13051, EC 3.2.1.21). Catalysed by beta-glucosidase: bglX; beta-glucosidase: NZD89_03905.
Acyl-[acyl-carrier protein] + Malonyl-[acyl-carrier protein] <=> 3-Oxoacyl-[acyl-carrier protein] + CO2 + Acyl-carrier protein (R02768, EC 2.3.1.179). Catalysed by 3-oxoacyl-[acyl-carrier-protein] synthase II: NZD89_04875, fabF.

Other genes on the map:
atpB (NZD89_27180): F0F1 ATP synthase subunit A [K02108]
atpF (NZD89_27170): F0F1 ATP synthase subunit B [K02109]
atpE (NZD89_27175): ATP synthase F0 subunit C [K02110]
atpA (NZD89_27160): F0F1 ATP synthase subunit alpha [K02111; EC 7.1.2.2, 7.2.2.1]
atpD (NZD89_27150): F0F1 ATP synthase subunit beta [K02112; EC 7.1.2.2, 7.2.2.1]
atpH (NZD89_27165): ATP synthase F1 subunit delta [K02113]
atpC (NZD89_27145): ATP synthase F1 subunit epsilon [K02114]
atpG (NZD89_27155): ATP synthase F1 subunit gamma [K02115]
fucU (NZD89_15600): L-fucose mutarotase [K02431; EC 5.1.3.29]
NZD89_15610: fucose isomerase [K02431; EC 5.1.3.29]
NZD89_20160: glucosamine-6-phosphate deaminase [K02564; EC 3.5.99.6]
nagB (NZD89_23195): glucosamine-6-phosphate deaminase [K02564; EC 3.5.99.6]
NZD89_10505: NAD(P)/FAD-dependent oxidoreductase [K03885; EC 1.6.5.9]
NZD89_06180: penicillin-binding transpeptidase domain-containing protein [K05515; EC 3.4.16.4]
NZD89_21215: penicillin-binding transpeptidase domain-containing protein [K05515; EC 3.4.16.4]
NZD89_13720: D-alanyl-D-alanine carboxypeptidase [K07258; EC 3.4.16.4]
NZD89_26355: serine hydrolase [K07258; EC 3.4.16.4]
NZD89_19185: stage V sporulation protein D [K08384]
NZD89_26350: transglycosylase domain-containing protein [K12555; EC 2.4.99.28, 3.4.16.4]
NZD89_27385: PBP1A family penicillin-binding protein [K21464; EC 2.4.99.28, 3.4.16.4]

Modules complete in this genome:
Valine/isoleucine biosynthesis, pyruvate => valine / 2-oxobutanoate => isoleucine (M00019)
Cysteine biosynthesis, serine => cysteine (M00021)
GABA (gamma-Aminobutyrate) shunt (M00027)
C10-C20 isoprenoid biosynthesis, bacteria (M00364)
De novo purine biosynthesis, PRPP + glutamine => IMP (M00048)
Adenine ribonucleotide biosynthesis, IMP => ADP,ATP (M00049)
Guanine ribonucleotide biosynthesis, IMP => GDP,GTP (M00050)
Pyrimidine ribonucleotide biosynthesis, UMP => UDP/UTP,CDP/CTP (M00052)
Deoxyribonucleotide biosynthesis, ADP/GDP/CDP/UDP => dATP/dGTP/dCTP/dUTP (M00053)
beta-Oxidation, acyl-CoA synthesis (M00086)
Polyamine biosynthesis, arginine => agmatine => putrescine => spermidine (M00133)
Citrate cycle, first carbon oxidation, oxaloacetate => 2-oxoglutarate (M00010)
Citrate cycle, second carbon oxidation, 2-oxoglutarate => oxaloacetate (M00011)
Glycolysis, core module involving three-carbon compounds (M00002)
PRPP biosynthesis, ribose-5P => PRPP (M00005)
Glycolysis (Embden-Meyerhof pathway), glucose => pyruvate (M00001)
NAD biosynthesis, aspartate => quinolinate => NAD (M00115)
Pentose phosphate pathway, non-oxidative phase, fructose-6P => ribose-5P (M00007)
Citrate cycle (TCA cycle, Krebs cycle) (M00009)
Proline biosynthesis, glutamate => proline (M00015)
Methionine biosynthesis, aspartate => homoserine => methionine (M00017)
Threonine biosynthesis, aspartate => homoserine => threonine (M00018)
Coenzyme A biosynthesis, pantothenate => CoA (M00120)
Biotin biosynthesis, pimeloyl-ACP/CoA => biotin (M00123)
Assimilatory sulfate reduction, sulfate => H2S (M00176)
UDP-Glc biosynthesis, Glc => UDP-Glc (M00549)
Glycine cleavage system (M00621)
Galactose degradation, Leloir pathway, galactose => alpha-D-glucose-1P (M00632)
Cytochrome aa3-600 menaquinol oxidase (M00416)
UDP-Gal biosynthesis, Gal => UDP-Gal (M00554)
Isoleucine biosynthesis, threonine => 2-oxobutanoate => isoleucine (M00570)
Galacturonate degradation, bacteria, galacturonate => pyruvate + glyceraldehyde-3P (M00631)
F-type ATPase, prokaryotes and chloroplasts (M00157)
Pentose phosphate pathway, archaea, fructose-6P => ribose-5P (M00580)
Leucine biosynthesis, 2-oxoisovalerate => 2-oxoisocaproate (M00432)
Fatty acid biosynthesis, initiation (M00082)
Fatty acid biosynthesis, elongation (M00083)
CAM (Crassulacean acid metabolism), dark (M00168)
Pyruvate oxidation, pyruvate => acetyl-CoA (M00307)
Arginine biosynthesis, ornithine => arginine (M00844)
dTDP-L-Rha biosynthesis, Glc-1P => dTDP-L-Rha (M00793)
Lipoic acid biosynthesis, plants and bacteria, octanoyl-ACP => dihydrolipoyl-E2/H (M00881)
Proline degradation, proline => glutamate (M00970)
Proline metabolism (M00972)
UDP-GlcNAc biosynthesis, prokaryotes, Fru-6P => UDP-GlcNAc (M00909)
Pyridoxal phosphate biosynthesis, R5P + glyceraldehyde-3P + glutamine => pyridoxal-P (M00916)
Thiamine salvage pathway, HMP/HET => TMP (M00899)
UDP-MurNAc biosynthesis, Fru-6P => UDP-MurNAc (M00995)
PreQ1 biosynthesis, GTP => 7-Aminomethyl-7-deazaguanine (M00988)

Related pathways:
Glycolysis / Gluconeogenesis; Citrate cycle (TCA cycle); Pentose phosphate pathway; Pentose and glucuronate interconversions; Fructose and mannose metabolism; Galactose metabolism; Ascorbate and aldarate metabolism; Fatty acid biosynthesis; Fatty acid degradation; Ubiquinone and other terpenoid-quinone biosynthesis; Oxidative phosphorylation; Arginine biosynthesis; Purine metabolism; Pyrimidine metabolism; Alanine, aspartate and glutamate metabolism; Glycine, serine and threonine metabolism; Monobactam biosynthesis; Cysteine and methionine metabolism; Valine, leucine and isoleucine degradation; Valine, leucine and isoleucine biosynthesis; Lysine biosynthesis; Lysine degradation; Arginine and proline metabolism; Carbapenem biosynthesis; Histidine metabolism; Tyrosine metabolism; Phenylalanine metabolism; Benzoate degradation; Tryptophan metabolism; Phenylalanine, tyrosine and tryptophan biosynthesis; Novobiocin biosynthesis; beta-Alanine metabolism; Taurine and hypotaurine metabolism; Phosphonate and phosphinate metabolism; Selenocompound metabolism; Cyanoamino acid metabolism; D-Amino acid metabolism; Glutathione metabolism; Starch and sucrose metabolism; Other glycan degradation; Amino sugar and nucleotide sugar metabolism; Streptomycin biosynthesis; Polyketide sugar unit biosynthesis; Acarbose and validamycin biosynthesis; Lipopolysaccharide biosynthesis; O-Antigen nucleotide sugar biosynthesis; Exopolysaccharide biosynthesis; Peptidoglycan biosynthesis; Teichoic acid biosynthesis; Glycerolipid metabolism; Inositol phosphate metabolism; Glycerophospholipid metabolism; alpha-Linolenic acid metabolism; Sphingolipid metabolism; Pyruvate metabolism; Dioxin degradation; Xylene degradation; Polycyclic aromatic hydrocarbon degradation; Chloroalkane and chloroalkene degradation; Naphthalene degradation; Aminobenzoate degradation; Glyoxylate and dicarboxylate metabolism; Propanoate metabolism; Styrene degradation; Butanoate metabolism; C5-Branched dibasic acid metabolism; One carbon pool by folate; Methane metabolism; Carbon fixation by Calvin cycle; Other carbon fixation pathways; Thiamine metabolism; Riboflavin metabolism; Vitamin B6 metabolism; Nicotinate and nicotinamide metabolism; Pantothenate and CoA biosynthesis; Biotin metabolism; Lipoic acid metabolism; Folate biosynthesis; Porphyrin metabolism; Terpenoid backbone biosynthesis; Carotenoid biosynthesis; Pinene, camphor and geraniol degradation; Sesquiterpenoid and triterpenoid biosynthesis; Nitrogen metabolism; Sulfur metabolism; Degradation of flavonoids; Biosynthesis of various plant secondary metabolites
